One subsystem of Path2Models BMID000000141523, a genome-scale metabolic model of Arcanobacterium haemolyticum (strain ATCC 9345 / DSM 20595 / NBRC 15585 / NCTC 8452 / 11018): 3 reactions and 7 genes.
The model assigns no subsystems; reactions are grouped by the KEGG pathway of their KEGG reaction, so a group may be only a fragment of its pathway. Arrows are two-way because the pipeline did not curate directions.

- acetate + L-cysteine zwitterion ⇌ O-acetyl-L-serine zwitterion + hydrogen sulfide in the intracellular. O3-acetyl-L-serine:hydrogen-sulfide 2-amino-2-carboxyethyltransferase (EC 2.5.1.47, 2.5.1.49, 2.5.1.65, 4.2.99.8), encoded by Arch_0477 or MetaCyc_GI54_495_MONOMER.
- CoA + O-acetyl-L-serine zwitterion ⇌ acetyl-CoA(4-) + L-serine in the intracellular. acetyl-CoA:L-serine O-acetyltransferase (EC 2.3.1.30), encoded by Arch_0476 or MetaCyc_GI54_494_MONOMER.
- H(+) + hydrogen cyanide + trioxidosulfanidosulfate(1-) ⇌ H(+) + isothiocyanic acid + HSO(3)(-) in the intracellular. thiosulfate:cyanide sulfurtranserase (EC 2.8.1.1), encoded by MetaCyc_GI54_721_MONOMER or MetaCyc_GI54_1513_MONOMER or MetaCyc_GI54_1667_MONOMER.

Genes: Arch_0477, MetaCyc_GI54_495_MONOMER, Arch_0476, MetaCyc_GI54_494_MONOMER, MetaCyc_GI54_721_MONOMER, MetaCyc_GI54_1513_MONOMER, MetaCyc_GI54_1667_MONOMER

Subsystem: Sulfur metabolism